One subsystem of AGORA2 Staphylococcus aureus subsp aureus VRS1, a genome-scale metabolic model of Staphylococcus aureus subsp aureus VRS1, version 2.01: 8 reactions and 9 genes.

1. L-alanine dehydrogenase, EC 1.4.1.1
   L-alanine + H2O + NAD+ -> H+ + NADH + Ammonium + Pyruvate  (cytosol)
   Genes: 1116214.3.1311.peg or 1116214.3.1612.peg

2. Alanine Racemase, EC 5.1.1.1
   L-alanine <-> D-alanine  (cytosol)
   Genes: 1116214.3.1940.peg

3. D-alanine--D-alanine ligase (EC 6.3.2.4)
   2 D-alanine + ATP -> ADP + D-Alanyl-D-alanine + H+ + phosphate  (cytosol)

4. Argininosuccinate Lyase, EC 4.3.2.1
   N(omega)-(L-Arginino)succinate <-> L-arginine + Fumarate  (cytosol)
   Genes: 1116214.3.1806_25.peg or 1116214.3.828_26.peg

5. Argininosuccinate Synthase, EC 6.3.4.5
   L-aspartate + ATP + L-citrulline -> AMP + N(omega)-(L-Arginino)succinate + H+ + Diphosphate  (cytosol)
   Genes: 1116214.3.829_23.peg

6. Asparagine Synthase (Glutamine-Hydrolysing), EC 6.3.5.4
   L-aspartate + ATP + L-glutamine + H2O -> AMP + L-asparagine + L-glutamate + H+ + Diphosphate  (cytosol)

7. L-Asparagine Amidohydrolase / Cyanoamino Acid Metabolism / Nitrogen Metabolism Ec:3.5.1.1 Ec:3.5.1.38
   L-asparagine + H2O -> L-aspartate + Ammonium  (cytosol)
   Genes: 1116214.3.1349_15.peg

8. Aspartate Transaminase, EC 2.6.1.1
   2-Oxoglutarate + L-aspartate <-> L-glutamate + Oxaloacetate  (cytosol)
   Genes: 1116214.3.1836.peg or 1116214.3.64.peg

Genes: 1116214.3.1311.peg, 1116214.3.1612.peg, 1116214.3.1940.peg, 1116214.3.1806_25.peg, 1116214.3.828_26.peg, 1116214.3.829_23.peg, 1116214.3.1836.peg, 1116214.3.64.peg, 1116214.3.1349_15.peg

Subsystem: Alanine and aspartate metabolism